lane121s003986_megahit (franciscozorrilla/soil_auxo): Citric Acid Cycle
Organism: an organism or community that the file does not name
8 reactions and 10 genes.
The model file names no subsystems; reactions are grouped by the subsystem or pathway that their identifiers have in BiGG, VMH, KEGG or MetaCyc, so a group may be only a fragment of its pathway.

reaction | equation | compartment | EC | gene rule | PMID
Succinyl-CoA synthetase (ADP-forming) | ATP + CoA + Succinate <-> ADP + Phosphate + Succinyl-CoA | cytosol | 6.2.1.5 | k141_49_flag_1_multi_267_0000_len_207387_138 or k141_49_flag_1_multi_267_0000_len_207387_139 or (k141_49_flag_1_multi_267_0000_len_207387_138 and k141_49_flag_1_multi_267_0000_len_207387_139) | -
Aconitate hydratase | Citrate <-> Isocitrate | cytosol | 4.2.1.3 | k141_62_flag_0_multi_264_0199_len_759741_570 | -
Aconitase (half-reaction B, Isocitrate hydro-lyase) | Cis-Aconitate + H2O <-> Isocitrate | cytosol | 4.2.1.3 | k141_62_flag_0_multi_264_0199_len_759741_570 | -
Isocitrate dehydrogenase (NADP) | Isocitrate + NADP+ <-> 2-Oxoglutarate + CO2 + NADPH | cytosol | 1.1.1.42 | k141_59_flag_0_multi_267_0000_len_79718_62 | -
2-Oxogluterate dehydrogenase | 2-Oxoglutarate + CoA + NAD+ -> CO2 + NADH + Succinyl-CoA | cytosol | 1.2.1.52, 1.2.4.2, 1.8.1.4, 2.3.1.61 | k141_71_flag_0_multi_256_9951_len_625144_287 or (k141_62_flag_0_multi_264_0199_len_759741_2 and k141_72_flag_0_multi_266_9605_len_161664_129 and k141_72_flag_0_multi_266_9605_len_161664_130) | -
Aconitase (half-reaction A, Citrate hydro-lyase) | Citrate <-> Cis-Aconitate + H2O | cytosol | 4.2.1.3 | k141_62_flag_0_multi_264_0199_len_759741_570 | -
Citrate lyase | Citrate -> Acetate + Oxaloacetate | cytosol | 4.1.3.6 | k141_62_flag_0_multi_264_0199_len_759741_469 | -
Citrate synthase | Acetyl-CoA + H2O + Oxaloacetate -> Citrate + CoA + H+ | cytosol | 2.3.3.1, 2.3.3.16, 2.3.3.3 | k141_50_flag_1_multi_256_0000_len_29778_8 | -

Genes: k141_62_flag_0_multi_264_0199_len_759741_570, k141_71_flag_0_multi_256_9951_len_625144_287, k141_62_flag_0_multi_264_0199_len_759741_2, k141_72_flag_0_multi_266_9605_len_161664_129, k141_72_flag_0_multi_266_9605_len_161664_130, k141_62_flag_0_multi_264_0199_len_759741_469, k141_50_flag_1_multi_256_0000_len_29778_8, k141_59_flag_0_multi_267_0000_len_79718_62, k141_49_flag_1_multi_267_0000_len_207387_138, k141_49_flag_1_multi_267_0000_len_207387_139